Model Exported from COBRA Toolbox (emilpaulitz/PCM): MetaCyc:L-Ndelta-acetylornithine biosynthesis
Organism: an organism or community that the file does not name
4 reactions.

1. L-ornithine:2-oxo-acid aminotransferase
   alpha-Ketoglutarate, 2-Oxoglutarate + L-Ornithine + H+, proton -> Glutamate + L-glutamic  (chloroplast)
   Note: Evidence and GPR from Uniprot or BRENDA

2. L-ornithine:2-oxo-acid aminotransferase (reversible)
   Glutamate + L-glutamic -> alpha-Ketoglutarate, 2-Oxoglutarate + L-Ornithine + H+, proton  (chloroplast)
   Note: Evidence and GPR from Uniprot or BRENDA

3. (spontaneous) (reversible)
   H2O, water + H+, proton + (S)-1-pyrroline-5-carboxylate -> L-glutamic  (chloroplast)

4. (spontaneous)
   L-glutamic -> H2O, water + H+, proton + (S)-1-pyrroline-5-carboxylate  (chloroplast)